# Carbon metabolism - Massilia sp. YMA4
KEGG pathway masy01200
Organism: Massilia sp. YMA4 (Prokaryotes > Bacteria > Betaproteobacteria > Massilia)
Projected from a reference pathway through KEGG orthologs, so not all of it need apply to this organism.
Class: Pathway map

Carbon metabolism is the most basic aspect of life. This map presents an overall view of central carbon metabolism, where the number of carbons is shown for each compound denoted by a circle, excluding a cofactor (CoA, CoM, THF, or THMPT) that is replaced by an asterisk. The map contains carbon utilization pathways of glycolysis (map00010), pentose phosphate pathway (map00030), and citrate cycle (map00020), and six known carbon fixation pathways (map00710 and map00720) as well as some pathways of methane metabolism (map00680). The six carbon fixation pathways are: (1) reductive pentose phosphate cycle (Calvin cycle) in plants and cyanobacteria that perform oxygenic photosynthesis, (2) reductive citrate cycle in photosynthetic green sulfur bacteria and some chemolithoautotrophs, (3) 3-hydroxypropionate bi-cycle in photosynthetic green nonsulfur bacteria, two variants of 4-hydroxybutyrate pathways in Crenarchaeota called (4) hydroxypropionate-hydroxybutyrate cycle and (5) dicarboxylate-hydroxybutyrate cycle, and (6) reductive acetyl-CoA pathway in methanogenic bacteria.

Glycolysis (Embden-Meyerhof pathway), glucose => pyruvate (module M00001, complete in this genome):
(1) alpha-D-Glucose => alpha-D-Glucose 6-phosphate. ATP + alpha-D-Glucose <=> ADP + alpha-D-Glucose 6-phosphate (R01786, EC 2.7.1.2). Catalysed by glucokinase: DPH57_13740, DPH57_25640.
(2) alpha-D-Glucose 6-phosphate <=> D-Fructose 6-phosphate (R13199, EC 5.3.1.9). Catalysed by glucose-6-phosphate isomerase: DPH57_26770.
(3) D-Fructose 6-phosphate => D-Fructose 1,6-bisphosphate. ATP + D-Fructose 6-phosphate <=> ADP + D-Fructose 1,6-bisphosphate (R00756, EC 2.7.1.11). Catalysed by ATP-dependent phosphofructokinase / diphosphate-dependent phosphofructokinase: DPH57_17595.
(4) D-Fructose 1,6-bisphosphate <=> Glycerone phosphate + D-Glyceraldehyde 3-phosphate (R01068, EC 4.1.2.13). Catalysed by fructose-bisphosphate aldolase, class II: DPH57_17440.
(5) Glycerone phosphate <=> D-Glyceraldehyde 3-phosphate. D-Glyceraldehyde 3-phosphate <=> Glycerone phosphate (R01015, EC 5.3.1.1). Catalysed by triosephosphate isomerase (TIM): DPH57_01565.
(6) D-Glyceraldehyde 3-phosphate <=> 3-Phospho-D-glyceroyl phosphate. D-Glyceraldehyde 3-phosphate + Orthophosphate + NAD+ <=> 3-Phospho-D-glyceroyl phosphate + NADH + H+ (R01061, EC 1.2.1.12). Catalysed by glyceraldehyde 3-phosphate dehydrogenase (phosphorylating): gap (DPH57_13845).
(7) 3-Phospho-D-glyceroyl phosphate <=> 3-Phospho-D-glycerate. ATP + 3-Phospho-D-glycerate <=> ADP + 3-Phospho-D-glyceroyl phosphate (R01512, EC 2.7.2.3). Catalysed by phosphoglycerate kinase: pgk (DPH57_17450).
(8) 3-Phospho-D-glycerate <=> 2-Phospho-D-glycerate. 2-Phospho-D-glycerate <=> 3-Phospho-D-glycerate (R01518, EC 5.4.2.11). Catalysed by 2,3-bisphosphoglycerate-dependent phosphoglycerate mutase: DPH57_22100; 2,3-bisphosphoglycerate-dependent phosphoglycerate mutase: DPH57_15555.
(9) 2-Phospho-D-glycerate <=> Phosphoenolpyruvate. 2-Phospho-D-glycerate <=> Phosphoenolpyruvate + H2O (R00658, EC 4.2.1.11). Catalysed by enolase 1/2/3: DPH57_27050.
(10) Phosphoenolpyruvate => Pyruvate. ATP + Pyruvate <=> ADP + Phosphoenolpyruvate (R00200, EC 2.7.1.40). Catalysed by pyruvate kinase: pyk (DPH57_17445).

Citrate cycle (TCA cycle, Krebs cycle) (module M00009, complete in this genome):
(1) Acetyl-CoA + Oxaloacetate <=> Citrate. Citrate + CoA <=> Acetyl-CoA + H2O + Oxaloacetate (R00351, EC 2.3.3.1, 2.3.3.5). Catalysed by citrate synthase: gltA (DPH57_00820); 2-methylcitrate synthase: DPH57_11995.
(2) Citrate => Isocitrate. Citrate <=> cis-Aconitate + H2O (R01325, EC 4.2.1.3). Catalysed by aconitate hydratase A / 2-methylisocitrate dehydratase: acnA (DPH57_00770). Then: Isocitrate <=> cis-Aconitate + H2O (R01900, EC 4.2.1.3). Catalysed by aconitate hydratase A / 2-methylisocitrate dehydratase: acnA. Alternatively: Citrate <=> Isocitrate (R01324, EC 4.2.1.3). Catalysed by aconitate hydratase A / 2-methylisocitrate dehydratase: acnA.
(3) Isocitrate => 2-Oxoglutarate. Isocitrate + NADP+ <=> Oxalosuccinate + NADPH + H+ (R01899, EC 1.1.1.42). Catalysed by isocitrate dehydrogenase: DPH57_12070, DPH57_12080. Then: Oxalosuccinate <=> 2-Oxoglutarate + CO2 (R00268, EC 1.1.1.42). Catalysed by isocitrate dehydrogenase: DPH57_12070, DPH57_12080. Alternatively: Isocitrate + NADP+ <=> 2-Oxoglutarate + CO2 + NADPH + H+ (R00267, EC 1.1.1.42). Catalysed by isocitrate dehydrogenase: DPH57_12070, DPH57_12080.
(4) 2-Oxoglutarate + Enzyme N6-(lipoyl)lysine => [Dihydrolipoyllysine-residue succinyltransferase] S-succinyldihydrolipoyllysine. 2-Oxoglutarate + Thiamin diphosphate <=> 3-Carboxy-1-hydroxypropyl-ThPP + CO2 (R00621, EC 1.2.4.2). Catalysed by 2-oxoglutarate dehydrogenase E1 component: sucA (DPH57_00850). Then: 3-Carboxy-1-hydroxypropyl-ThPP + Enzyme N6-(lipoyl)lysine <=> [Dihydrolipoyllysine-residue succinyltransferase] S-succinyldihydrolipoyllysine + Thiamin diphosphate (R03316, EC 1.2.4.2). Catalysed by 2-oxoglutarate dehydrogenase E1 component: sucA. Alternatively: 2-Oxoglutarate + Enzyme N6-(lipoyl)lysine <=> [Dihydrolipoyllysine-residue succinyltransferase] S-succinyldihydrolipoyllysine + CO2 (R01700, EC 1.2.4.2). Catalysed by 2-oxoglutarate dehydrogenase E1 component: sucA.
(5) [Dihydrolipoyllysine-residue succinyltransferase] S-succinyldihydrolipoyllysine => Succinyl-CoA + Enzyme N6-(dihydrolipoyl)lysine. Succinyl-CoA + Enzyme N6-(dihydrolipoyl)lysine <=> CoA + [Dihydrolipoyllysine-residue succinyltransferase] S-succinyldihydrolipoyllysine (R02570, EC 2.3.1.61). Catalysed by 2-oxoglutarate dehydrogenase E2 component (dihydrolipoamide succinyltransferase): DPH57_00855.
(6) Enzyme N6-(dihydrolipoyl)lysine => Enzyme N6-(lipoyl)lysine. Enzyme N6-(dihydrolipoyl)lysine + NAD+ <=> Enzyme N6-(lipoyl)lysine + NADH + H+ (R07618, EC 1.8.1.4). Catalysed by dihydrolipoyl dehydrogenase: lpdA (DPH57_00865), DPH57_21085.
(7) Succinyl-CoA <=> Succinate. ATP + Succinate + CoA <=> ADP + Orthophosphate + Succinyl-CoA (R00405, EC 6.2.1.5). Catalysed by succinyl-CoA synthetase alpha subunit: DPH57_17535; succinyl-CoA synthetase beta subunit: DPH57_17540. Alternatively: Succinyl-CoA + Acetate <=> Acetyl-CoA + Succinate (R10343, EC 2.8.3.18). Catalysed by succinyl-CoA:acetate CoA-transferase: DPH57_00730.
(8) Succinate <=> Fumarate. Quinone + Succinate <=> Hydroquinone + Fumarate (R02164, EC 1.3.5.1). Catalysed by succinate dehydrogenase flavoprotein subunit: DPH57_00805; succinate dehydrogenase iron-sulfur subunit: sdhB (DPH57_00810); succinate dehydrogenase cytochrome b subunit: sdhC (DPH57_00795); succinate dehydrogenase membrane anchor subunit: sdhD (DPH57_00800).
(9) Fumarate <=> (S)-Malate. (S)-Malate <=> Fumarate + H2O (R01082, EC 4.2.1.2). Catalysed by fumarate hydratase, class I: DPH57_13555; fumarate hydratase, class II: fumC (DPH57_12920).
(10) (S)-Malate <=> Oxaloacetate. (S)-Malate + NAD+ <=> Oxaloacetate + NADH + H+ (R00342, EC 1.1.1.37). Catalysed by malate dehydrogenase: DPH57_00785.

Methylcitrate cycle (module M00982, complete in this genome):
(1) Oxaloacetate + Propanoyl-CoA <=> 2-Methylcitrate. 2-Methylcitrate + CoA <=> Propanoyl-CoA + Oxaloacetate + H2O (R00931, EC 2.3.3.5). Catalysed by 2-methylcitrate synthase: DPH57_11995.
(2) 2-Methylcitrate => 2-Methyl-trans-aconitate. 2-Methylcitrate <=> 2-Methyl-trans-aconitate + H2O (R11263, EC 4.2.1.117). Catalysed by 2-methylcitrate dehydratase (2-methyl-trans-aconitate forming): acnD (DPH57_11990).
(3) 2-Methyl-trans-aconitate <=> (Z)-But-2-ene-1,2,3-tricarboxylate (R11264, EC 5.3.3.-). Catalysed by 2-methylaconitate isomerase: prpF (DPH57_11985).
(4) (Z)-But-2-ene-1,2,3-tricarboxylate <=> (2S,3R)-3-Hydroxybutane-1,2,3-tricarboxylate. (2S,3R)-3-Hydroxybutane-1,2,3-tricarboxylate <=> (Z)-But-2-ene-1,2,3-tricarboxylate + H2O (R04425, EC 4.2.1.99). Catalysed by aconitate hydratase A / 2-methylisocitrate dehydratase: acnA.
(5) (2S,3R)-3-Hydroxybutane-1,2,3-tricarboxylate <=> Succinate. (2S,3R)-3-Hydroxybutane-1,2,3-tricarboxylate <=> Pyruvate + Succinate (R00409, EC 4.1.3.30). Catalysed by isocitrate/methylisocitrate lyase: DPH57_02610, DPH57_05060; methylisocitrate lyase: DPH57_12000.
(6) Succinate <=> Fumarate. Reaction R02164 (DPH57_00805, sdhB, sdhC, sdhD), as in step 8 of module M00009.
(7) Fumarate <=> (S)-Malate. Reaction R01082 (DPH57_13555, fumC), as in step 9 of module M00009.
(8) (S)-Malate <=> Oxaloacetate. Reaction R00342 (DPH57_00785), as in step 10 of module M00009.

Glyoxylate cycle (module M00012, complete in this genome):
(1) Acetyl-CoA + Oxaloacetate <=> Citrate. Reaction R00351 (gltA, DPH57_11995), as in step 1 of module M00009.
(2) Citrate => cis-Aconitate. Reaction R01325 (acnA), as in step 2 of module M00009.
(3) cis-Aconitate => Isocitrate. Reaction R01900 (acnA), as in step 2 of module M00009.
(4) Isocitrate => Glyoxylate. Isocitrate <=> Succinate + Glyoxylate (R00479, EC 4.1.3.1). Catalysed by isocitrate/methylisocitrate lyase: DPH57_02610, DPH57_05060.
(5) Acetyl-CoA + Glyoxylate <=> (S)-Malate. (S)-Malate + CoA <=> Acetyl-CoA + H2O + Glyoxylate (R00472, EC 2.3.3.9). Catalysed by malate synthase: DPH57_07075.
(6) (S)-Malate <=> Oxaloacetate. Reaction R00342 (DPH57_00785), as in step 10 of module M00009.

Pentose phosphate pathway, non-oxidative phase, fructose-6P => ribose-5P (module M00007, complete in this genome):
(1) D-Fructose 6-phosphate + D-Glyceraldehyde 3-phosphate <=> D-Erythrose 4-phosphate + D-Xylulose 5-phosphate (R01067, EC 2.2.1.1). Catalysed by transketolase: tkt (DPH57_13850).
(2) D-Erythrose 4-phosphate + D-Fructose 6-phosphate <=> Sedoheptulose 7-phosphate + D-Glyceraldehyde 3-phosphate. Sedoheptulose 7-phosphate + D-Glyceraldehyde 3-phosphate <=> D-Erythrose 4-phosphate + D-Fructose 6-phosphate (R08575, EC 2.2.1.2). Catalysed by transaldolase: tal (DPH57_26700).
(3) Sedoheptulose 7-phosphate + D-Glyceraldehyde 3-phosphate <=> D-Ribose 5-phosphate + D-Xylulose 5-phosphate (R01641, EC 2.2.1.1). Catalysed by transketolase: tkt.
(4) D-Xylulose 5-phosphate <=> D-Ribulose 5-phosphate. D-Ribulose 5-phosphate <=> D-Xylulose 5-phosphate (R01529, EC 5.1.3.1). Catalysed by ribulose-phosphate 3-epimerase: DPH57_24080.
(5) D-Ribulose 5-phosphate <=> D-Ribose 5-phosphate. Reaction R01056. No gene is listed for this step.

Glycine cleavage system (module M00621, complete in this genome):
(1) Glycine + Lipoylprotein <=> [Protein]-S8-aminomethyldihydrolipoyllysine + CO2 (R03425, EC 1.4.4.2). Catalysed by glycine cleavage system P protein (glycine dehydrogenase): gcvP (DPH57_04240).
(2) [Protein]-S8-aminomethyldihydrolipoyllysine + Tetrahydrofolate <=> Dihydrolipoylprotein + 5,10-Methylenetetrahydrofolate + Ammonia (R04125, EC 2.1.2.10). Catalysed by glycine cleavage system T protein (aminomethyltransferase): gcvT (DPH57_04250).
(3) Dihydrolipoylprotein => Lipoylprotein. Dihydrolipoylprotein + NAD+ <=> Lipoylprotein + NADH + H+ (R03815, EC 1.8.1.4). Catalysed by dihydrolipoyl dehydrogenase: lpdA, DPH57_21085.
(4) From the substrate of step 2: Glycine + Tetrahydrofolate => Ammonia + 5,10-Methylenetetrahydrofolate. Glycine + Tetrahydrofolate + NAD+ <=> 5,10-Methylenetetrahydrofolate + Ammonia + CO2 + NADH + H+ (R01221, EC 1.4.1.27). Catalysed by glycine cleavage system P protein (glycine dehydrogenase): gcvP; dihydrolipoyl dehydrogenase: lpdA, DPH57_21085; glycine cleavage system T protein (aminomethyltransferase): gcvT; glycine cleavage system H protein: gcvH (DPH57_04245).

Serine biosynthesis, glycerate-3P => serine (module M00020, complete in this genome):
(1) 3-Phospho-D-glycerate => 3-Phosphonooxypyruvate. 3-Phospho-D-glycerate + NAD+ <=> 3-Phosphonooxypyruvate + NADH + H+ (R01513, EC 1.1.1.95). Catalysed by D-3-phosphoglycerate dehydrogenase / 2-oxoglutarate reductase: DPH57_21255.
(2) 3-Phosphonooxypyruvate => O-Phospho-L-serine. O-Phospho-L-serine + 2-Oxoglutarate <=> 3-Phosphonooxypyruvate + L-Glutamate (R04173, EC 2.6.1.52). Catalysed by phosphoserine aminotransferase: DPH57_12730.
(3) O-Phospho-L-serine => L-Serine. O-Phospho-L-serine + H2O <=> L-Serine + Orthophosphate (R00582, EC 3.1.3.3). Catalysed by phosphoserine phosphatase: serB (DPH57_07445).

Cysteine biosynthesis, serine => cysteine (module M00021, complete in this genome):
(1) L-Serine => O-Acetyl-L-serine. L-Serine + Acetyl-CoA <=> O-Acetyl-L-serine + CoA (R00586, EC 2.3.1.30). Catalysed by serine O-acetyltransferase: DPH57_03450, cysE (DPH57_09760).
(2) O-Acetyl-L-serine + Hydrogen sulfide => L-Cysteine. O-Acetyl-L-serine + Hydrogen sulfide <=> L-Cysteine + Acetate (R00897, EC 2.5.1.47). Catalysed by cysteine synthase: cysK (DPH57_17345).

Reductive pentose phosphate cycle (Calvin cycle) (module M00165, partly present):
(1) CO2 + D-Ribulose 1,5-bisphosphate => 3-Phospho-D-glycerate. Reaction R00024. No gene is listed for this step.
(2) 3-Phospho-D-glycerate <=> 3-Phospho-D-glyceroyl phosphate. Reaction R01512 (pgk), as in step 7 of module M00001.
(3) 3-Phospho-D-glyceroyl phosphate <=> D-Glyceraldehyde 3-phosphate. Reaction R01061 (gap), as in step 6 of module M00001.
(4) D-Glyceraldehyde 3-phosphate <=> Glycerone phosphate. Reaction R01015 (DPH57_01565), as in step 5 of module M00001.
(5) D-Glyceraldehyde 3-phosphate + Glycerone phosphate <=> D-Fructose 1,6-bisphosphate. Reaction R01068 (DPH57_17440), as in step 4 of module M00001.
(6) D-Fructose 1,6-bisphosphate => D-Fructose 6-phosphate. D-Fructose 1,6-bisphosphate + H2O <=> D-Fructose 6-phosphate + Orthophosphate (R00762, EC 3.1.3.11). Catalysed by fructose-1,6-bisphosphatase I: DPH57_25175.
(7) D-Fructose 6-phosphate + D-Glyceraldehyde 3-phosphate <=> D-Erythrose 4-phosphate + D-Xylulose 5-phosphate. Reaction R01067 (tkt), as in step 1 of module M00007.
(8) D-Erythrose 4-phosphate + Glycerone phosphate => Sedoheptulose 1,7-bisphosphate. Sedoheptulose 1,7-bisphosphate <=> Glycerone phosphate + D-Erythrose 4-phosphate (R01829, EC 4.1.2.13). Catalysed by fructose-bisphosphate aldolase, class II: DPH57_17440.
(9) From the product of step 7: D-Erythrose 4-phosphate + D-Fructose 6-phosphate <=> Sedoheptulose 7-phosphate + D-Glyceraldehyde 3-phosphate. Reaction R08575 (tal), as in step 2 of module M00007.
(10) From the product of step 8: Sedoheptulose 1,7-bisphosphate => Sedoheptulose 7-phosphate. Reaction R01845. No gene is listed for this step.
(11) Sedoheptulose 7-phosphate + D-Glyceraldehyde 3-phosphate <=> D-Ribose 5-phosphate + D-Xylulose 5-phosphate. Reaction R01641 (tkt), as in step 3 of module M00007.
(12) D-Ribose 5-phosphate <=> D-Ribulose 5-phosphate. Reaction R01056. No gene is listed for this step.
(13) From the product of step 11: D-Xylulose 5-phosphate <=> D-Ribulose 5-phosphate. Reaction R01529 (DPH57_24080), as in step 4 of module M00007.
(14) D-Ribulose 5-phosphate => D-Ribulose 1,5-bisphosphate. Reaction R01523. No gene is listed for this step.

Formaldehyde assimilation, serine pathway (module M00346, partly present):
(1) Glycine => L-Serine. 5,10-Methylenetetrahydrofolate + Glycine + H2O <=> Tetrahydrofolate + L-Serine (R00945, EC 2.1.2.1). Catalysed by glycine hydroxymethyltransferase: glyA (DPH57_04855), glyA (DPH57_11480).
(2) L-Serine => Hydroxypyruvate. L-Serine + Glyoxylate <=> Hydroxypyruvate + Glycine (R00588, EC 2.6.1.45). Catalysed by alanine-glyoxylate transaminase / serine-glyoxylate transaminase / serine-pyruvate transaminase: DPH57_10870.
(3) Hydroxypyruvate => D-Glycerate. D-Glycerate + NAD+ <=> Hydroxypyruvate + NADH + H+ (R01388, EC 1.1.1.29). Catalysed by glycerate dehydrogenase: DPH57_08730.
(4) D-Glycerate => 2-Phospho-D-glycerate. D-Glycerate + ATP <=> 2-Phospho-D-glycerate + ADP (R08572, EC 2.7.1.165). Catalysed by glycerate 2-kinase: DPH57_27045.
(5) 2-Phospho-D-glycerate <=> Phosphoenolpyruvate. Reaction R00658 (DPH57_27050), as in step 9 of module M00001.
(6) Phosphoenolpyruvate => Oxaloacetate. Orthophosphate + Oxaloacetate <=> H2O + Phosphoenolpyruvate + CO2 (R00345, EC 4.1.1.31). Catalysed by phosphoenolpyruvate carboxylase: DPH57_10745.
(7) Oxaloacetate <=> (S)-Malate. Reaction R00342 (DPH57_00785), as in step 10 of module M00009.
(8) (S)-Malate => L-Malyl-CoA. Reaction R01256. No gene is listed for this step.
(9) L-Malyl-CoA <=> Glyoxylate. Reaction R00473. No gene is listed for this step.
(10) Glyoxylate => Glycine. Reaction R00588 (DPH57_10870), as in step 2 of module M00346.

Pentose phosphate pathway (Pentose phosphate cycle) (module M00004, partly present):
(1) beta-D-Glucose 6-phosphate => D-Glucono-1,5-lactone 6-phosphate. beta-D-Glucose 6-phosphate + NADP+ <=> D-Glucono-1,5-lactone 6-phosphate + NADPH + H+ (R02736, EC 1.1.1.363, 1.1.1.49). Catalysed by glucose-6-phosphate 1-dehydrogenase: zwf (DPH57_09160), zwf (DPH57_26760). Alternatively: beta-D-Glucose 6-phosphate + NAD+ <=> D-Glucono-1,5-lactone 6-phosphate + NADH + H+ (R10907, EC 1.1.1.363). Catalysed by glucose-6-phosphate 1-dehydrogenase: zwf.
(2) D-Glucono-1,5-lactone 6-phosphate => 6-Phospho-D-gluconate. Reaction R02035. No gene is listed for this step.
(3) 6-Phospho-D-gluconate => D-Ribulose 5-phosphate. Reaction R01528 or R10221. No gene is listed for this step.
(4) D-Ribulose 5-phosphate <=> D-Xylulose 5-phosphate. Reaction R01529 (DPH57_24080), as in step 4 of module M00007.
(5) From the product of step 3: D-Ribulose 5-phosphate <=> D-Ribose 5-phosphate. Reaction R01056. No gene is listed for this step.
(6) D-Ribose 5-phosphate + D-Xylulose 5-phosphate <=> Sedoheptulose 7-phosphate + D-Glyceraldehyde 3-phosphate. Reaction R01641 (tkt), as in step 3 of module M00007.
(7) Sedoheptulose 7-phosphate + D-Glyceraldehyde 3-phosphate <=> D-Erythrose 4-phosphate + D-Fructose 6-phosphate. Reaction R08575 (tal), as in step 2 of module M00007.
(8) D-Erythrose 4-phosphate + D-Xylulose 5-phosphate <=> D-Fructose 6-phosphate + D-Glyceraldehyde 3-phosphate. Reaction R01067 (tkt), as in step 1 of module M00007.
(9) D-Fructose 6-phosphate <=> alpha-D-Glucose 6-phosphate. Reaction R13199 (DPH57_26770), as in step 2 of module M00001.
(10) alpha-D-Glucose 6-phosphate <=> beta-D-Glucose 6-phosphate (R02739, EC 5.3.1.9). Catalysed by glucose-6-phosphate isomerase: DPH57_26770.

Photorespiration (module M00532, partly present):
(1) D-Ribulose 1,5-bisphosphate => 2-Phosphoglycolate + 3-Phospho-D-glycerate. Reaction R03140. No gene is listed for this step.
(2) 2-Phosphoglycolate => Glycolate. Reaction R01334. No gene is listed for this step.
(3) Glycolate + Oxygen => Glyoxylate + Hydrogen peroxide. Reaction R00475. No gene is listed for this step.
(4) Hydrogen peroxide => Oxygen. 2 Hydrogen peroxide <=> Oxygen + 2 H2O (R00009, EC 1.11.1.6). Catalysed by catalase: DPH57_00740, DPH57_17670, DPH57_25355.
(5) From the product of step 3: Glyoxylate + L-Glutamate => 2-Oxoglutarate + Glycine. Glycine + 2-Oxoglutarate <=> Glyoxylate + L-Glutamate (R00372, EC 2.6.1.44). Catalysed by alanine-glyoxylate transaminase / serine-glyoxylate transaminase / serine-pyruvate transaminase: DPH57_10870.
Alternative to step 5: Glyoxylate => Glycine. L-Alanine + Glyoxylate <=> Pyruvate + Glycine (R00369, EC 2.6.1.44). Catalysed by alanine-glyoxylate transaminase / serine-glyoxylate transaminase / serine-pyruvate transaminase: DPH57_10870.
(6) Glycine => L-Serine. Reaction R00945 (glyA), as in step 1 of module M00346.
(7) L-Serine + Glyoxylate => Hydroxypyruvate + Glycine. Reaction R00588 (DPH57_10870), as in step 2 of module M00346.
(8) Hydroxypyruvate => D-Glycerate. Reaction R01388 (DPH57_08730), as in step 3 of module M00346.
(9) D-Glycerate => 3-Phospho-D-glycerate. Reaction R01514. No gene is listed for this step.
(10) From the product of step 7: Glycine => Ammonia. Reaction R01221 (gcvP, lpdA, DPH57_21085, gcvT, gcvH), as in step 4 of module M00621.

Semi-phosphorylative Entner-Doudoroff pathway, gluconate => glycerate-3P (module M00308, partly present):
(1) D-Gluconic acid => 2-Dehydro-3-deoxy-D-gluconate. Reaction R01538. No gene is listed for this step.
(2) 2-Dehydro-3-deoxy-D-gluconate => 2-Dehydro-3-deoxy-6-phospho-D-gluconate. ATP + 2-Dehydro-3-deoxy-D-gluconate <=> ADP + 2-Dehydro-3-deoxy-6-phospho-D-gluconate (R01541, EC 2.7.1.45). Catalysed by 2-dehydro-3-deoxygluconokinase: DPH57_18270.
(3) 2-Dehydro-3-deoxy-6-phospho-D-gluconate <=> D-Glyceraldehyde 3-phosphate + Pyruvate (R05605, EC 4.1.2.14). Catalysed by 2-dehydro-3-deoxyphosphogluconate aldolase / (4S)-4-hydroxy-2-oxoglutarate aldolase: DPH57_26780.
(4) D-Glyceraldehyde 3-phosphate <=> 3-Phospho-D-glyceroyl phosphate. Reaction R01061 (gap), as in step 6 of module M00001.
(5) 3-Phospho-D-glyceroyl phosphate <=> 3-Phospho-D-glycerate. Reaction R01512 (pgk), as in step 7 of module M00001.

Further reactions:
Acetyl-CoA => Malonyl-CoA. ATP + Acetyl-CoA + HCO3- <=> ADP + Orthophosphate + Malonyl-CoA (R00742, EC 6.4.1.2). Catalysed by acetyl-CoA carboxylase, biotin carboxylase subunit: accC (DPH57_16355); acetyl-CoA carboxylase carboxyl transferase subunit alpha: DPH57_09660; acetyl-CoA carboxylase carboxyl transferase subunit beta: DPH57_00305; acetyl-CoA carboxylase biotin carboxyl carrier protein: DPH57_16350.
(S)-3-Hydroxybutanoyl-CoA <=> Acetoacetyl-CoA. (S)-3-Hydroxybutanoyl-CoA + NAD+ <=> Acetoacetyl-CoA + NADH + H+ (R01975, EC 1.1.1.35). Catalysed by 3-hydroxyacyl-CoA dehydrogenase: DPH57_06215, DPH57_23445, DPH57_24665.
Acetoacetyl-CoA <=> Acetyl-CoA. 2 Acetyl-CoA <=> CoA + Acetoacetyl-CoA (R00238, EC 2.3.1.16, 2.3.1.9). Catalysed by acetyl-CoA C-acetyltransferase: DPH57_06705, DPH57_19440, DPH57_20800, DPH57_23275, DPH57_24670.
Pyruvate => Phosphoenolpyruvate. ATP + Pyruvate + H2O <=> AMP + Phosphoenolpyruvate + Orthophosphate (R00199, EC 2.7.9.2). Catalysed by pyruvate, water dikinase: DPH57_04515.
Acetoacetyl-CoA <=> (R)-3-Hydroxybutanoyl-CoA. (R)-3-Hydroxybutanoyl-CoA + NADP+ <=> Acetoacetyl-CoA + NADPH + H+ (R01977, EC 1.1.1.36). Catalysed by acetoacetyl-CoA reductase: DPH57_19435.
Acetate => Acetyl-CoA. ATP + Acetate + CoA <=> AMP + Diphosphate + Acetyl-CoA (R00235, EC 6.2.1.1). Catalysed by acetyl-CoA synthetase: acs (DPH57_13545).
10-Formyltetrahydrofolate => 5,10-Methenyltetrahydrofolate. 5,10-Methenyltetrahydrofolate + H2O <=> 10-Formyltetrahydrofolate + H+ (R01655, EC 3.5.4.9). Catalysed by methylenetetrahydrofolate dehydrogenase (NADP+) / methenyltetrahydrofolate cyclohydrolase: DPH57_25750.
5,10-Methenyltetrahydrofolate => 5,10-Methylenetetrahydrofolate. 5,10-Methylenetetrahydrofolate + NADP+ <=> 5,10-Methenyltetrahydrofolate + NADPH (R01220, EC 1.5.1.5). Catalysed by methylenetetrahydrofolate dehydrogenase (NADP+) / methenyltetrahydrofolate cyclohydrolase: DPH57_25750.
5,10-Methylenetetrahydrofolate => 5-Methyltetrahydrofolate. 5-Methyltetrahydrofolate + NAD+ <=> 5,10-Methylenetetrahydrofolate + NADH + H+ (R07168, EC 1.5.1.54). Catalysed by methylenetetrahydrofolate reductase (NADH): metF (DPH57_22260).
Propanoyl-CoA => Propenoyl-CoA. Electron-transferring flavoprotein + Propanoyl-CoA <=> Reduced electron-transferring flavoprotein + Propenoyl-CoA (R04432, EC 1.3.8.1). Catalysed by butyryl-CoA dehydrogenase: DPH57_20790.
3-Oxopropanoate => Acetyl-CoA. 3-Oxopropanoate + CoA + NAD+ <=> Acetyl-CoA + CO2 + NADH + H+ (R00705, EC 1.2.1.18, 1.2.1.27). Catalysed by malonate-semialdehyde dehydrogenase (acetylating) / methylmalonate-semialdehyde dehydrogenase: mmsA (DPH57_14375).
3-Oxopropanoate => Acetyl-CoA. 3-Oxopropanoate + CoA + NADP+ <=> Acetyl-CoA + CO2 + NADPH + H+ (R00706, EC 1.2.1.18). Catalysed by malonate-semialdehyde dehydrogenase (acetylating) / methylmalonate-semialdehyde dehydrogenase: mmsA.
6-Phospho-D-gluconate => 2-Dehydro-3-deoxy-6-phospho-D-gluconate. 6-Phospho-D-gluconate <=> 2-Dehydro-3-deoxy-6-phospho-D-gluconate + H2O (R02036, EC 4.2.1.12). Catalysed by phosphogluconate dehydratase: DPH57_26775.
(S)-Malate <=> Pyruvate + CO2. (S)-Malate + NADP+ <=> Pyruvate + CO2 + NADPH + H+ (R00216, EC 1.1.1.40). Catalysed by malate dehydrogenase (oxaloacetate-decarboxylating)(NADP+): DPH57_17285, DPH57_20760.
D-Ribose 5-phosphate <=> 5-Phospho-alpha-D-ribose 1-diphosphate. ATP + D-Ribose 5-phosphate <=> AMP + 5-Phospho-alpha-D-ribose 1-diphosphate (R01049, EC 2.7.6.1). Catalysed by ribose-phosphate pyrophosphokinase: DPH57_23045.
2-Oxoglutarate <=> L-Glutamate. L-Glutamate + NADP+ + H2O <=> 2-Oxoglutarate + Ammonia + NADPH + H+ (R00248, EC 1.4.1.3). Catalysed by glutamate dehydrogenase (NAD(P)+): DPH57_10235.
Pyruvate => Acetyl-CoA. Pyruvate + CoA + NAD+ <=> Acetyl-CoA + CO2 + NADH + H+ (R00209, EC 1.2.1.104). Catalysed by pyruvate dehydrogenase E1 component: aceE (DPH57_25755); dihydrolipoyl dehydrogenase: lpdA, DPH57_21085; pyruvate dehydrogenase E2 component (dihydrolipoyllysine-residue acetyltransferase): aceF (DPH57_25760).
Butanoyl-CoA => Crotonoyl-CoA. Butanoyl-CoA + FAD <=> FADH2 + Crotonoyl-CoA (R01175, EC 1.3.8.1). Catalysed by butyryl-CoA dehydrogenase: DPH57_20790.
(S)-3-Hydroxybutanoyl-CoA <=> Acetoacetyl-CoA. (S)-3-Hydroxybutanoyl-CoA + NADP+ <=> Acetoacetyl-CoA + NADPH + H+ (R01976, EC 1.1.1.157). Catalysed by 3-hydroxybutyryl-CoA dehydrogenase: paaC (DPH57_16695).
2-Oxoglutarate => Succinyl-CoA. 2-Oxoglutarate + CoA + NAD+ <=> Succinyl-CoA + CO2 + NADH + H+ (R08549, EC 1.2.1.105). Catalysed by 2-oxoglutarate dehydrogenase E1 component: sucA; dihydrolipoyl dehydrogenase: lpdA, DPH57_21085; 2-oxoglutarate dehydrogenase E2 component (dihydrolipoamide succinyltransferase): DPH57_00855.
alpha-D-Glucose 6-phosphate <=> beta-D-Fructose 6-phosphate (R02740, EC 5.3.1.9). Catalysed by glucose-6-phosphate isomerase: DPH57_26770.
L-Serine => Ammonia + Pyruvate. L-Serine <=> Pyruvate + Ammonia (R00220, EC 4.3.1.17, 4.3.1.19). Catalysed by L-serine dehydratase: DPH57_06015; threonine dehydratase: ilvA (DPH57_23320).
Formate => CO2. Formate + NAD+ <=> H+ + CO2 + NADH (R00519, EC 1.17.1.9). Catalysed by formate dehydrogenase major subunit: DPH57_03380, DPH57_09890, DPH57_10530; formate dehydrogenase iron-sulfur subunit: DPH57_09885, DPH57_10525; formate dehydrogenase subunit gamma: DPH57_09875, DPH57_10515; formate dehydrogenase beta subunit: DPH57_03375.
D-Gluconic acid => 6-Phospho-D-gluconate. ATP + D-Gluconic acid <=> ADP + 6-Phospho-D-gluconate (R01737, EC 2.7.1.12). Catalysed by gluconokinase: DPH57_18700.
Formaldehyde => Formate. S-Formylglutathione + H2O <=> Formate + Glutathione (R00527, EC 3.1.2.12). Catalysed by S-formylglutathione hydrolase: fghA (DPH57_03205).
Formaldehyde => Formate. S-(Hydroxymethyl)glutathione + NAD+ <=> S-Formylglutathione + NADH + H+ (R06983, EC 1.1.1.284). Catalysed by S-(hydroxymethyl)glutathione dehydrogenase / alcohol dehydrogenase: DPH57_15435.
Links beta-D-Glucose and D-Glucono-1,5-lactone. beta-D-Glucose + NAD+ <=> D-Glucono-1,5-lactone + NADH + H+ (R01520, EC 1.1.1.47). Catalysed by glucose 1-dehydrogenase: DPH57_13315.
Links beta-D-Glucose and D-Glucono-1,5-lactone. beta-D-Glucose + NADP+ <=> D-Glucono-1,5-lactone + NADPH + H+ (R01521, EC 1.1.1.47). Catalysed by glucose 1-dehydrogenase: DPH57_13315.

Modules complete in this genome:
Serine biosynthesis, glycerate-3P => serine (M00020)
Cysteine biosynthesis, serine => cysteine (M00021)
Citrate cycle, first carbon oxidation, oxaloacetate => 2-oxoglutarate (M00010)
Citrate cycle, second carbon oxidation, 2-oxoglutarate => oxaloacetate (M00011)
Glyoxylate cycle (M00012)
Glycolysis, core module involving three-carbon compounds (M00002)
PRPP biosynthesis, ribose-5P => PRPP (M00005)
Glycolysis (Embden-Meyerhof pathway), glucose => pyruvate (M00001)
Pentose phosphate pathway, non-oxidative phase, fructose-6P => ribose-5P (M00007)
Citrate cycle (TCA cycle, Krebs cycle) (M00009)
Glycine cleavage system (M00621)
CAM (Crassulacean acid metabolism), dark (M00168)
Pyruvate oxidation, pyruvate => acetyl-CoA (M00307)
Methylcitrate cycle (M00982)
